One subsystem of Model Exported from COBRA Toolbox (emilpaulitz/PCM), a genome-scale metabolic model of an organism or community that the file does not name: 6 reactions and 2 genes.

reaction | equation | compartment | EC | gene rule | PMID
Phosphoglucomutase | beta-D-glucose 6-phosphate + 0.0395889 prot_G01290 -> Glucose 1-phosphate | chloroplast | 5.4.2.2 | ATTaz_0_5G50540 | -
Phosphoglucomutase (reversible) | Glucose 1-phosphate + 0.116714 prot_G01290 -> beta-D-glucose 6-phosphate | chloroplast | 5.4.2.2 | ATTaz_0_5G50540 | -
alpha-D-glucose 1,6-phosphomutase | 2 H+, proton + Glucose 1-phosphate + 0.116714 prot_G01290 -> D-Glucose 6-phosphate | chloroplast | 5.4.2.2 | ATTaz_0_5G50540 | -
alpha-D-glucose 1,6-phosphomutase (reversible) | D-Glucose 6-phosphate + 0.0395889 prot_G01290 -> 2 H+, proton + Glucose 1-phosphate | chloroplast | 5.4.2.2 | ATTaz_0_5G50540 | -
UDPG pyrophosphorylase | Uridine triphosphate + H+, proton + Glucose 1-phosphate + 0.0365044 prot_G00911 -> Diphosphate, Pyrophosphate + UDP-Glucose | chloroplast | 2.7.7.9 | ATTaz_0_3G51470 | -
UDPG pyrophosphorylase (reversible) | Diphosphate, Pyrophosphate + UDP-Glucose + 0.0365044 prot_G00911 -> Uridine triphosphate + H+, proton + Glucose 1-phosphate | chloroplast | 2.7.7.9 | ATTaz_0_3G51470 | -

Subsystem: MetaCyc:UDP-alpha-D-glucose biosynthesis